ecYeastGEM_LpH (SysBioChalmers/workshops): Glycerophospholipid metabolism (part 10 of 10)
Organism: Saccharomyces cerevisiae S288C
1019 reactions and 41 genes.

- 1-acylglycerophosphocholine (16:1) [mitochondrial membrane] + cardiolipin (1-18:1, 2-16:1, 3-18:1, 4-18:1) [mitochondrial membrane] + 8.2305e-06 prot_Q06510 [cytoplasm] => monolysocardiolipin (1-18:1, 2-16:1, 4-18:1) [mitochondrial membrane] + phosphatidylcholine (1-16:1, 2-18:1) [mitochondrial membrane]. MLCL (1-18:1, 2-16:1, 4-18:1):PC (1-16:1, 2-18:1) acyltransferase, mitochondrial membrane (reversible) (No1), encoded by TAZ1 [YPR140W].
- 1-acylglycerophosphocholine (16:1) [mitochondrial membrane] + cardiolipin (1-16:0, 2-18:1, 3-18:1, 4-18:1) [mitochondrial membrane] + 8.2305e-06 prot_Q06510 [cytoplasm] => monolysocardiolipin (1-16:0, 2-18:1, 4-18:1) [mitochondrial membrane] + phosphatidylcholine (1-16:1, 2-18:1) [mitochondrial membrane]. MLCL (1-16:0, 2-18:1, 4-18:1):PC (1-16:1, 2-18:1) acyltransferase, mitochondrial membrane (reversible) (No1), encoded by TAZ1 [YPR140W].
- monolysocardiolipin (1-16:0, 2-18:1, 4-18:1) [mitochondrial membrane] + phosphatidylcholine (1-18:1, 2-18:1) [mitochondrial membrane] + 8.2305e-06 prot_Q06510 [cytoplasm] => 1-acylglycerophosphocholine (18:1) [mitochondrial membrane] + cardiolipin (1-16:0, 2-18:1, 3-18:1, 4-18:1) [mitochondrial membrane]. MLCL (1-16:0, 2-18:1, 4-18:1):PC (1-18:1, 2-18:1) acyltransferase, mitochondrial membrane (No1), encoded by TAZ1 [YPR140W].
- 1-acylglycerophosphocholine (18:1) [mitochondrial membrane] + cardiolipin (1-16:1, 2-18:1, 3-18:1, 4-18:1) [mitochondrial membrane] + 8.2305e-06 prot_Q06510 [cytoplasm] => monolysocardiolipin (1-16:1, 2-18:1, 4-18:1) [mitochondrial membrane] + phosphatidylcholine (1-18:1, 2-18:1) [mitochondrial membrane]. MLCL (1-16:1, 2-18:1, 4-18:1):PC (1-18:1, 2-18:1) acyltransferase, mitochondrial membrane (reversible) (No1), encoded by TAZ1 [YPR140W].
- monolysocardiolipin (1-16:1, 2-18:1, 4-18:1) [mitochondrial membrane] + phosphatidylcholine (1-18:1, 2-18:1) [mitochondrial membrane] + 8.2305e-06 prot_Q06510 [cytoplasm] => 1-acylglycerophosphocholine (18:1) [mitochondrial membrane] + cardiolipin (1-16:1, 2-18:1, 3-18:1, 4-18:1) [mitochondrial membrane]. MLCL (1-16:1, 2-18:1, 4-18:1):PC (1-18:1, 2-18:1) acyltransferase, mitochondrial membrane (No1), encoded by TAZ1 [YPR140W].
- 1-acylglycerophosphocholine (16:0) [mitochondrial membrane] + cardiolipin (1-16:1, 2-18:1, 3-18:1, 4-18:1) [mitochondrial membrane] + 8.2305e-06 prot_Q06510 [cytoplasm] => monolysocardiolipin (1-16:1, 2-18:1, 4-18:1) [mitochondrial membrane] + phosphatidylcholine (1-16:0, 2-18:1) [mitochondrial membrane]. MLCL (1-16:1, 2-18:1, 4-18:1):PC (1-16:0, 2-18:1) acyltransferase, mitochondrial membrane (reversible) (No1), encoded by TAZ1 [YPR140W].
- 1-acylglycerophosphocholine (16:1) [mitochondrial membrane] + cardiolipin (1-16:1, 2-18:1, 3-18:1, 4-18:1) [mitochondrial membrane] + 8.2305e-06 prot_Q06510 [cytoplasm] => monolysocardiolipin (1-16:1, 2-18:1, 4-18:1) [mitochondrial membrane] + phosphatidylcholine (1-16:1, 2-18:1) [mitochondrial membrane]. MLCL (1-16:1, 2-18:1, 4-18:1):PC (1-16:1, 2-18:1) acyltransferase, mitochondrial membrane (reversible) (No1), encoded by TAZ1 [YPR140W].
- 1-acylglycerophosphocholine (18:0) [mitochondrial membrane] + cardiolipin (1-16:1, 2-18:1, 3-18:1, 4-18:1) [mitochondrial membrane] + 8.2305e-06 prot_Q06510 [cytoplasm] => monolysocardiolipin (1-16:1, 2-18:1, 4-18:1) [mitochondrial membrane] + phosphatidylcholine (1-18:0, 2-18:1) [mitochondrial membrane]. MLCL (1-16:1, 2-18:1, 4-18:1):PC (1-18:0, 2-18:1) acyltransferase, mitochondrial membrane (reversible) (No1), encoded by TAZ1 [YPR140W].
- 1-acylglycerophosphocholine (18:0) [mitochondrial membrane] + cardiolipin (1-16:0, 2-18:1, 3-18:1, 4-18:1) [mitochondrial membrane] + 8.2305e-06 prot_Q06510 [cytoplasm] => monolysocardiolipin (1-16:0, 2-18:1, 4-18:1) [mitochondrial membrane] + phosphatidylcholine (1-18:0, 2-18:1) [mitochondrial membrane]. MLCL (1-16:0, 2-18:1, 4-18:1):PC (1-18:0, 2-18:1) acyltransferase, mitochondrial membrane (reversible) (No1), encoded by TAZ1 [YPR140W].
- H2O [mitochondrial membrane] + cardiolipin (1-16:0, 2-16:1, 3-16:0, 4-16:1) [mitochondrial membrane] + 1.7253e-06 prot_P53264 [cytoplasm] => H+ [mitochondrial membrane] + palmitate [mitochondrial membrane] + monolysocardiolipin (1-16:0, 2-16:1, 4-16:1) [mitochondrial membrane]. CL (1-16:0, 2-16:1, 3-16:0, 4-16:1) phospholipase (3-position), mitochondrial membrane (No1), encoded by CLD1 [YGR110W].
- CDP-diacylglycerol (1-16:1, 2-16:1) [mitochondrial membrane] + phosphatidylglycerol (1-16:0, 2-16:1) [mitochondrial membrane] + 0.13537 prot_Q07560 [cytoplasm] => H+ [mitochondrial membrane] + CMP [mitochondrial membrane] + cardiolipin (1-16:1, 2-16:1, 3-16:0, 4-16:1) [mitochondrial membrane]. CL synthase (1-16:1, 2-16:1, 3-16:0, 4-16:1), mitochondrial membrane (No1), encoded by CRD1 [YDL142C].
- CDP-diacylglycerol (1-18:0, 2-16:1) [mitochondrial membrane] + phosphatidylglycerol (1-16:0, 2-16:1) [mitochondrial membrane] + 0.13537 prot_Q07560 [cytoplasm] => H+ [mitochondrial membrane] + CMP [mitochondrial membrane] + cardiolipin (1-18:0, 2-16:1, 3-16:0, 4-16:1) [mitochondrial membrane]. CL synthase (1-18:0, 2-16:1, 3-16:0, 4-16:1), mitochondrial membrane (No1), encoded by CRD1 [YDL142C].
- H2O [mitochondrial membrane] + cardiolipin (1-18:0, 2-16:1, 3-16:0, 4-16:1) [mitochondrial membrane] + 1.7253e-06 prot_P53264 [cytoplasm] => H+ [mitochondrial membrane] + monolysocardiolipin (2-16:1, 3-16:0, 4-16:1) [mitochondrial membrane] + stearate [mitochondrial membrane]. CL (1-18:0, 2-16:1, 3-16:0, 4-16:1) phospholipase (1-position), mitochondrial membrane (No1), encoded by CLD1 [YGR110W].
- H2O [mitochondrial membrane] + cardiolipin (1-18:0, 2-16:1, 3-16:0, 4-16:1) [mitochondrial membrane] + 1.7253e-06 prot_P53264 [cytoplasm] => H+ [mitochondrial membrane] + palmitate [mitochondrial membrane] + monolysocardiolipin (1-18:0, 2-16:1, 4-16:1) [mitochondrial membrane]. CL (1-18:0, 2-16:1, 3-16:0, 4-16:1) phospholipase (3-position), mitochondrial membrane (No1), encoded by CLD1 [YGR110W].
- CDP-diacylglycerol (1-18:1, 2-16:1) [mitochondrial membrane] + phosphatidylglycerol (1-16:0, 2-16:1) [mitochondrial membrane] + 0.13537 prot_Q07560 [cytoplasm] => H+ [mitochondrial membrane] + CMP [mitochondrial membrane] + cardiolipin (1-18:1, 2-16:1, 3-16:0, 4-16:1) [mitochondrial membrane]. CL synthase (1-18:1, 2-16:1, 3-16:0, 4-16:1), mitochondrial membrane (No1), encoded by CRD1 [YDL142C].
- CDP-diacylglycerol (1-16:0, 2-18:1) [mitochondrial membrane] + phosphatidylglycerol (1-16:0, 2-16:1) [mitochondrial membrane] + 0.13537 prot_Q07560 [cytoplasm] => H+ [mitochondrial membrane] + CMP [mitochondrial membrane] + cardiolipin (1-16:0, 2-18:1, 3-16:0, 4-16:1) [mitochondrial membrane]. CL synthase (1-16:0, 2-18:1, 3-16:0, 4-16:1), mitochondrial membrane (No1), encoded by CRD1 [YDL142C].
- H2O [mitochondrial membrane] + cardiolipin (1-16:0, 2-18:1, 3-16:0, 4-16:1) [mitochondrial membrane] + 1.7253e-06 prot_P53264 [cytoplasm] => H+ [mitochondrial membrane] + palmitate [mitochondrial membrane] + monolysocardiolipin (2-18:1, 3-16:0, 4-16:1) [mitochondrial membrane]. CL (1-16:0, 2-18:1, 3-16:0, 4-16:1) phospholipase (1-position), mitochondrial membrane (No1), encoded by CLD1 [YGR110W].
- H2O [mitochondrial membrane] + cardiolipin (1-16:0, 2-18:1, 3-16:0, 4-16:1) [mitochondrial membrane] + 1.7253e-06 prot_P53264 [cytoplasm] => H+ [mitochondrial membrane] + palmitate [mitochondrial membrane] + monolysocardiolipin (1-16:0, 2-18:1, 4-16:1) [mitochondrial membrane]. CL (1-16:0, 2-18:1, 3-16:0, 4-16:1) phospholipase (3-position), mitochondrial membrane (No1), encoded by CLD1 [YGR110W].
- CDP-diacylglycerol (1-16:1, 2-18:1) [mitochondrial membrane] + phosphatidylglycerol (1-16:0, 2-16:1) [mitochondrial membrane] + 0.13537 prot_Q07560 [cytoplasm] => H+ [mitochondrial membrane] + CMP [mitochondrial membrane] + cardiolipin (1-16:1, 2-18:1, 3-16:0, 4-16:1) [mitochondrial membrane]. CL synthase (1-16:1, 2-18:1, 3-16:0, 4-16:1), mitochondrial membrane (No1), encoded by CRD1 [YDL142C].
- H2O [mitochondrial membrane] + phosphatidylglycerol (1-16:0, 2-16:1) [mitochondrial membrane] + 1.3228e-05 prot_Q08959 [cytoplasm] => H+ [mitochondrial membrane] + glycerol 3-phosphate [mitochondrial membrane] + diglyceride (1-16:0, 2-16:1) [mitochondrial membrane]. PG phospholipase C (1-16:0, 2-16:1), mitochondrial membrane (No1), encoded by PGC1 [YPL206C].
- CDP-diacylglycerol (1-16:1, 2-16:1) [mitochondrial membrane] + glycerol 3-phosphate [mitochondrial membrane] + 0.00011871 prot_P25578 [cytoplasm] => H+ [mitochondrial membrane] + CMP [mitochondrial membrane] + 3-(3-sn-phosphatidyl)-sn-glycerol 1-phosphate (1-16:1, 2-16:1) [mitochondrial membrane]. phosphatidylglycerolphosphate synthase (1-16:1, 2-16:1), mitochondrial membrane (No1), encoded by PGS1 [YCL004W].
- 3-(3-sn-phosphatidyl)-sn-glycerol 1-phosphate (1-16:1, 2-16:1) [mitochondrial membrane] + H2O [mitochondrial membrane] + 1.1574e-05 prot_P38812 [cytoplasm] => phosphate [mitochondrial membrane] + phosphatidylglycerol (1-16:1, 2-16:1) [mitochondrial membrane]. PGP phosphatase (1-16:1, 2-16:1), mitochondrial membrane (No1), encoded by GEP4 [YHR100C].
- CDP-diacylglycerol (1-16:0, 2-16:1) [mitochondrial membrane] + phosphatidylglycerol (1-16:1, 2-16:1) [mitochondrial membrane] + 0.13537 prot_Q07560 [cytoplasm] => H+ [mitochondrial membrane] + CMP [mitochondrial membrane] + cardiolipin (1-16:0, 2-16:1, 3-16:1, 4-16:1) [mitochondrial membrane]. CL synthase (1-16:0, 2-16:1, 3-16:1, 4-16:1), mitochondrial membrane (No1), encoded by CRD1 [YDL142C].
- CDP-diacylglycerol (1-16:1, 2-16:1) [mitochondrial membrane] + phosphatidylglycerol (1-16:1, 2-16:1) [mitochondrial membrane] + 0.13537 prot_Q07560 [cytoplasm] => H+ [mitochondrial membrane] + CMP [mitochondrial membrane] + cardiolipin (1-16:1, 2-16:1, 3-16:1, 4-16:1) [mitochondrial membrane]. CL synthase (1-16:1, 2-16:1, 3-16:1, 4-16:1), mitochondrial membrane (No1), encoded by CRD1 [YDL142C].
- CDP-diacylglycerol (1-18:0, 2-16:1) [mitochondrial membrane] + phosphatidylglycerol (1-16:1, 2-16:1) [mitochondrial membrane] + 0.13537 prot_Q07560 [cytoplasm] => H+ [mitochondrial membrane] + CMP [mitochondrial membrane] + cardiolipin (1-18:0, 2-16:1, 3-16:1, 4-16:1) [mitochondrial membrane]. CL synthase (1-18:0, 2-16:1, 3-16:1, 4-16:1), mitochondrial membrane (No1), encoded by CRD1 [YDL142C].
- CDP-diacylglycerol (1-18:1, 2-16:1) [mitochondrial membrane] + phosphatidylglycerol (1-16:1, 2-16:1) [mitochondrial membrane] + 0.13537 prot_Q07560 [cytoplasm] => H+ [mitochondrial membrane] + CMP [mitochondrial membrane] + cardiolipin (1-18:1, 2-16:1, 3-16:1, 4-16:1) [mitochondrial membrane]. CL synthase (1-18:1, 2-16:1, 3-16:1, 4-16:1), mitochondrial membrane (No1), encoded by CRD1 [YDL142C].
- CDP-diacylglycerol (1-16:0, 2-18:1) [mitochondrial membrane] + phosphatidylglycerol (1-16:1, 2-16:1) [mitochondrial membrane] + 0.13537 prot_Q07560 [cytoplasm] => H+ [mitochondrial membrane] + CMP [mitochondrial membrane] + cardiolipin (1-16:0, 2-18:1, 3-16:1, 4-16:1) [mitochondrial membrane]. CL synthase (1-16:0, 2-18:1, 3-16:1, 4-16:1), mitochondrial membrane (No1), encoded by CRD1 [YDL142C].
- CDP-diacylglycerol (1-16:1, 2-18:1) [mitochondrial membrane] + phosphatidylglycerol (1-16:1, 2-16:1) [mitochondrial membrane] + 0.13537 prot_Q07560 [cytoplasm] => H+ [mitochondrial membrane] + CMP [mitochondrial membrane] + cardiolipin (1-16:1, 2-18:1, 3-16:1, 4-16:1) [mitochondrial membrane]. CL synthase (1-16:1, 2-18:1, 3-16:1, 4-16:1), mitochondrial membrane (No1), encoded by CRD1 [YDL142C].
- H2O [mitochondrial membrane] + phosphatidylglycerol (1-16:1, 2-16:1) [mitochondrial membrane] + 1.3228e-05 prot_Q08959 [cytoplasm] => H+ [mitochondrial membrane] + glycerol 3-phosphate [mitochondrial membrane] + diglyceride (1-16:1, 2-16:1) [mitochondrial membrane]. PG phospholipase C (1-16:1, 2-16:1), mitochondrial membrane (No1), encoded by PGC1 [YPL206C].
- CDP-diacylglycerol (1-18:0, 2-16:1) [mitochondrial membrane] + glycerol 3-phosphate [mitochondrial membrane] + 0.00011871 prot_P25578 [cytoplasm] => H+ [mitochondrial membrane] + CMP [mitochondrial membrane] + 3-(3-sn-phosphatidyl)-sn-glycerol 1-phosphate (1-18:0, 2-16:1) [mitochondrial membrane]. phosphatidylglycerolphosphate synthase (1-18:0, 2-16:1), mitochondrial membrane (No1), encoded by PGS1 [YCL004W].
- 3-(3-sn-phosphatidyl)-sn-glycerol 1-phosphate (1-18:0, 2-16:1) [mitochondrial membrane] + H2O [mitochondrial membrane] + 1.1574e-05 prot_P38812 [cytoplasm] => phosphate [mitochondrial membrane] + phosphatidylglycerol (1-18:0, 2-16:1) [mitochondrial membrane]. PGP phosphatase (1-18:0, 2-16:1), mitochondrial membrane (No1), encoded by GEP4 [YHR100C].
- CDP-diacylglycerol (1-16:0, 2-16:1) [mitochondrial membrane] + phosphatidylglycerol (1-18:0, 2-16:1) [mitochondrial membrane] + 0.13537 prot_Q07560 [cytoplasm] => H+ [mitochondrial membrane] + CMP [mitochondrial membrane] + cardiolipin (1-16:0, 2-16:1, 3-18:0, 4-16:1) [mitochondrial membrane]. CL synthase (1-16:0, 2-16:1, 3-18:0, 4-16:1), mitochondrial membrane (No1), encoded by CRD1 [YDL142C].
- H2O [mitochondrial membrane] + cardiolipin (1-16:0, 2-16:1, 3-18:0, 4-16:1) [mitochondrial membrane] + 1.7253e-06 prot_P53264 [cytoplasm] => H+ [mitochondrial membrane] + palmitate [mitochondrial membrane] + monolysocardiolipin (2-16:1, 3-18:0, 4-16:1) [mitochondrial membrane]. CL (1-16:0, 2-16:1, 3-18:0, 4-16:1) phospholipase (1-position), mitochondrial membrane (No1), encoded by CLD1 [YGR110W].
- H2O [mitochondrial membrane] + cardiolipin (1-16:0, 2-16:1, 3-18:0, 4-16:1) [mitochondrial membrane] + 1.7253e-06 prot_P53264 [cytoplasm] => H+ [mitochondrial membrane] + stearate [mitochondrial membrane] + monolysocardiolipin (1-16:0, 2-16:1, 4-16:1) [mitochondrial membrane]. CL (1-16:0, 2-16:1, 3-18:0, 4-16:1) phospholipase (3-position), mitochondrial membrane (No1), encoded by CLD1 [YGR110W].
- CDP-diacylglycerol (1-16:1, 2-16:1) [mitochondrial membrane] + phosphatidylglycerol (1-18:0, 2-16:1) [mitochondrial membrane] + 0.13537 prot_Q07560 [cytoplasm] => H+ [mitochondrial membrane] + CMP [mitochondrial membrane] + cardiolipin (1-16:1, 2-16:1, 3-18:0, 4-16:1) [mitochondrial membrane]. CL synthase (1-16:1, 2-16:1, 3-18:0, 4-16:1), mitochondrial membrane (No1), encoded by CRD1 [YDL142C].
- CDP-diacylglycerol (1-18:0, 2-16:1) [mitochondrial membrane] + phosphatidylglycerol (1-18:0, 2-16:1) [mitochondrial membrane] + 0.13537 prot_Q07560 [cytoplasm] => H+ [mitochondrial membrane] + CMP [mitochondrial membrane] + cardiolipin (1-18:0, 2-16:1, 3-18:0, 4-16:1) [mitochondrial membrane]. CL synthase (1-18:0, 2-16:1, 3-18:0, 4-16:1), mitochondrial membrane (No1), encoded by CRD1 [YDL142C].
- H2O [mitochondrial membrane] + cardiolipin (1-18:0, 2-16:1, 3-18:0, 4-16:1) [mitochondrial membrane] + 1.7253e-06 prot_P53264 [cytoplasm] => H+ [mitochondrial membrane] + monolysocardiolipin (2-16:1, 3-18:0, 4-16:1) [mitochondrial membrane] + stearate [mitochondrial membrane]. CL (1-18:0, 2-16:1, 3-18:0, 4-16:1) phospholipase (1-position), mitochondrial membrane (No1), encoded by CLD1 [YGR110W].
- H2O [mitochondrial membrane] + cardiolipin (1-18:0, 2-16:1, 3-18:0, 4-16:1) [mitochondrial membrane] + 1.7253e-06 prot_P53264 [cytoplasm] => H+ [mitochondrial membrane] + stearate [mitochondrial membrane] + monolysocardiolipin (1-18:0, 2-16:1, 4-16:1) [mitochondrial membrane]. CL (1-18:0, 2-16:1, 3-18:0, 4-16:1) phospholipase (3-position), mitochondrial membrane (No1), encoded by CLD1 [YGR110W].
- CDP-diacylglycerol (1-18:1, 2-16:1) [mitochondrial membrane] + phosphatidylglycerol (1-18:0, 2-16:1) [mitochondrial membrane] + 0.13537 prot_Q07560 [cytoplasm] => H+ [mitochondrial membrane] + CMP [mitochondrial membrane] + cardiolipin (1-18:1, 2-16:1, 3-18:0, 4-16:1) [mitochondrial membrane]. CL synthase (1-18:1, 2-16:1, 3-18:0, 4-16:1), mitochondrial membrane (No1), encoded by CRD1 [YDL142C].
- CDP-diacylglycerol (1-16:0, 2-18:1) [mitochondrial membrane] + phosphatidylglycerol (1-18:0, 2-16:1) [mitochondrial membrane] + 0.13537 prot_Q07560 [cytoplasm] => H+ [mitochondrial membrane] + CMP [mitochondrial membrane] + cardiolipin (1-16:0, 2-18:1, 3-18:0, 4-16:1) [mitochondrial membrane]. CL synthase (1-16:0, 2-18:1, 3-18:0, 4-16:1), mitochondrial membrane (No1), encoded by CRD1 [YDL142C].
- H2O [mitochondrial membrane] + cardiolipin (1-16:0, 2-18:1, 3-18:0, 4-16:1) [mitochondrial membrane] + 1.7253e-06 prot_P53264 [cytoplasm] => H+ [mitochondrial membrane] + palmitate [mitochondrial membrane] + monolysocardiolipin (2-18:1, 3-18:0, 4-16:1) [mitochondrial membrane]. CL (1-16:0, 2-18:1, 3-18:0, 4-16:1) phospholipase (1-position), mitochondrial membrane (No1), encoded by CLD1 [YGR110W].
- H2O [mitochondrial membrane] + cardiolipin (1-16:0, 2-18:1, 3-18:0, 4-16:1) [mitochondrial membrane] + 1.7253e-06 prot_P53264 [cytoplasm] => H+ [mitochondrial membrane] + stearate [mitochondrial membrane] + monolysocardiolipin (1-16:0, 2-18:1, 4-16:1) [mitochondrial membrane]. CL (1-16:0, 2-18:1, 3-18:0, 4-16:1) phospholipase (3-position), mitochondrial membrane (No1), encoded by CLD1 [YGR110W].
- CDP-diacylglycerol (1-16:1, 2-18:1) [mitochondrial membrane] + phosphatidylglycerol (1-18:0, 2-16:1) [mitochondrial membrane] + 0.13537 prot_Q07560 [cytoplasm] => H+ [mitochondrial membrane] + CMP [mitochondrial membrane] + cardiolipin (1-16:1, 2-18:1, 3-18:0, 4-16:1) [mitochondrial membrane]. CL synthase (1-16:1, 2-18:1, 3-18:0, 4-16:1), mitochondrial membrane (No1), encoded by CRD1 [YDL142C].
- H2O [mitochondrial membrane] + phosphatidylglycerol (1-18:0, 2-16:1) [mitochondrial membrane] + 1.3228e-05 prot_Q08959 [cytoplasm] => H+ [mitochondrial membrane] + glycerol 3-phosphate [mitochondrial membrane] + diglyceride (1-18:0, 2-16:1) [mitochondrial membrane]. PG phospholipase C (1-18:0, 2-16:1), mitochondrial membrane (No1), encoded by PGC1 [YPL206C].
- CDP-diacylglycerol (1-18:1, 2-16:1) [mitochondrial membrane] + glycerol 3-phosphate [mitochondrial membrane] + 0.00011871 prot_P25578 [cytoplasm] => H+ [mitochondrial membrane] + CMP [mitochondrial membrane] + 3-(3-sn-phosphatidyl)-sn-glycerol 1-phosphate (1-18:1, 2-16:1) [mitochondrial membrane]. phosphatidylglycerolphosphate synthase (1-18:1, 2-16:1), mitochondrial membrane (No1), encoded by PGS1 [YCL004W].
- 3-(3-sn-phosphatidyl)-sn-glycerol 1-phosphate (1-18:1, 2-16:1) [mitochondrial membrane] + H2O [mitochondrial membrane] + 1.1574e-05 prot_P38812 [cytoplasm] => phosphate [mitochondrial membrane] + phosphatidylglycerol (1-18:1, 2-16:1) [mitochondrial membrane]. PGP phosphatase (1-18:1, 2-16:1), mitochondrial membrane (No1), encoded by GEP4 [YHR100C].
- CDP-diacylglycerol (1-16:0, 2-16:1) [mitochondrial membrane] + phosphatidylglycerol (1-18:1, 2-16:1) [mitochondrial membrane] + 0.13537 prot_Q07560 [cytoplasm] => H+ [mitochondrial membrane] + CMP [mitochondrial membrane] + cardiolipin (1-16:0, 2-16:1, 3-18:1, 4-16:1) [mitochondrial membrane]. CL synthase (1-16:0, 2-16:1, 3-18:1, 4-16:1), mitochondrial membrane (No1), encoded by CRD1 [YDL142C].
- CDP-diacylglycerol (1-16:1, 2-16:1) [mitochondrial membrane] + phosphatidylglycerol (1-18:1, 2-16:1) [mitochondrial membrane] + 0.13537 prot_Q07560 [cytoplasm] => H+ [mitochondrial membrane] + CMP [mitochondrial membrane] + cardiolipin (1-16:1, 2-16:1, 3-18:1, 4-16:1) [mitochondrial membrane]. CL synthase (1-16:1, 2-16:1, 3-18:1, 4-16:1), mitochondrial membrane (No1), encoded by CRD1 [YDL142C].
- CDP-diacylglycerol (1-18:0, 2-16:1) [mitochondrial membrane] + phosphatidylglycerol (1-18:1, 2-16:1) [mitochondrial membrane] + 0.13537 prot_Q07560 [cytoplasm] => H+ [mitochondrial membrane] + CMP [mitochondrial membrane] + cardiolipin (1-18:0, 2-16:1, 3-18:1, 4-16:1) [mitochondrial membrane]. CL synthase (1-18:0, 2-16:1, 3-18:1, 4-16:1), mitochondrial membrane (No1), encoded by CRD1 [YDL142C].
- CDP-diacylglycerol (1-18:1, 2-16:1) [mitochondrial membrane] + phosphatidylglycerol (1-18:1, 2-16:1) [mitochondrial membrane] + 0.13537 prot_Q07560 [cytoplasm] => H+ [mitochondrial membrane] + CMP [mitochondrial membrane] + cardiolipin (1-18:1, 2-16:1, 3-18:1, 4-16:1) [mitochondrial membrane]. CL synthase (1-18:1, 2-16:1, 3-18:1, 4-16:1), mitochondrial membrane (No1), encoded by CRD1 [YDL142C].
- CDP-diacylglycerol (1-16:0, 2-18:1) [mitochondrial membrane] + phosphatidylglycerol (1-18:1, 2-16:1) [mitochondrial membrane] + 0.13537 prot_Q07560 [cytoplasm] => H+ [mitochondrial membrane] + CMP [mitochondrial membrane] + cardiolipin (1-16:0, 2-18:1, 3-18:1, 4-16:1) [mitochondrial membrane]. CL synthase (1-16:0, 2-18:1, 3-18:1, 4-16:1), mitochondrial membrane (No1), encoded by CRD1 [YDL142C].
- CDP-diacylglycerol (1-16:1, 2-18:1) [mitochondrial membrane] + phosphatidylglycerol (1-18:1, 2-16:1) [mitochondrial membrane] + 0.13537 prot_Q07560 [cytoplasm] => H+ [mitochondrial membrane] + CMP [mitochondrial membrane] + cardiolipin (1-16:1, 2-18:1, 3-18:1, 4-16:1) [mitochondrial membrane]. CL synthase (1-16:1, 2-18:1, 3-18:1, 4-16:1), mitochondrial membrane (No1), encoded by CRD1 [YDL142C].
- H2O [mitochondrial membrane] + phosphatidylglycerol (1-18:1, 2-16:1) [mitochondrial membrane] + 1.3228e-05 prot_Q08959 [cytoplasm] => H+ [mitochondrial membrane] + glycerol 3-phosphate [mitochondrial membrane] + diglyceride (1-18:1, 2-16:1) [mitochondrial membrane]. PG phospholipase C (1-18:1, 2-16:1), mitochondrial membrane (No1), encoded by PGC1 [YPL206C].
- CDP-diacylglycerol (1-16:0, 2-18:1) [mitochondrial membrane] + glycerol 3-phosphate [mitochondrial membrane] + 0.00011871 prot_P25578 [cytoplasm] => H+ [mitochondrial membrane] + CMP [mitochondrial membrane] + 3-(3-sn-phosphatidyl)-sn-glycerol 1-phosphate (1-16:0, 2-18:1) [mitochondrial membrane]. phosphatidylglycerolphosphate synthase (1-16:0, 2-18:1), mitochondrial membrane (No1), encoded by PGS1 [YCL004W].
- 3-(3-sn-phosphatidyl)-sn-glycerol 1-phosphate (1-16:0, 2-18:1) [mitochondrial membrane] + H2O [mitochondrial membrane] + 1.1574e-05 prot_P38812 [cytoplasm] => phosphate [mitochondrial membrane] + phosphatidylglycerol (1-16:0, 2-18:1) [mitochondrial membrane]. PGP phosphatase (1-16:0, 2-18:1), mitochondrial membrane (No1), encoded by GEP4 [YHR100C].
- CDP-diacylglycerol (1-16:0, 2-16:1) [mitochondrial membrane] + phosphatidylglycerol (1-16:0, 2-18:1) [mitochondrial membrane] + 0.13537 prot_Q07560 [cytoplasm] => H+ [mitochondrial membrane] + CMP [mitochondrial membrane] + cardiolipin (1-16:0, 2-16:1, 3-16:0, 4-18:1) [mitochondrial membrane]. CL synthase (1-16:0, 2-16:1, 3-16:0, 4-18:1), mitochondrial membrane (No1), encoded by CRD1 [YDL142C].
- H2O [mitochondrial membrane] + cardiolipin (1-16:0, 2-16:1, 3-16:0, 4-18:1) [mitochondrial membrane] + 1.7253e-06 prot_P53264 [cytoplasm] => H+ [mitochondrial membrane] + palmitate [mitochondrial membrane] + monolysocardiolipin (2-16:1, 3-16:0, 4-18:1) [mitochondrial membrane]. CL (1-16:0, 2-16:1, 3-16:0, 4-18:1) phospholipase (1-position), mitochondrial membrane (No1), encoded by CLD1 [YGR110W].
- H2O [mitochondrial membrane] + cardiolipin (1-16:0, 2-16:1, 3-16:0, 4-18:1) [mitochondrial membrane] + 1.7253e-06 prot_P53264 [cytoplasm] => H+ [mitochondrial membrane] + palmitate [mitochondrial membrane] + monolysocardiolipin (1-16:0, 2-16:1, 4-18:1) [mitochondrial membrane]. CL (1-16:0, 2-16:1, 3-16:0, 4-18:1) phospholipase (3-position), mitochondrial membrane (No1), encoded by CLD1 [YGR110W].
- CDP-diacylglycerol (1-16:1, 2-16:1) [mitochondrial membrane] + phosphatidylglycerol (1-16:0, 2-18:1) [mitochondrial membrane] + 0.13537 prot_Q07560 [cytoplasm] => H+ [mitochondrial membrane] + CMP [mitochondrial membrane] + cardiolipin (1-16:1, 2-16:1, 3-16:0, 4-18:1) [mitochondrial membrane]. CL synthase (1-16:1, 2-16:1, 3-16:0, 4-18:1), mitochondrial membrane (No1), encoded by CRD1 [YDL142C].
- CDP-diacylglycerol (1-18:0, 2-16:1) [mitochondrial membrane] + phosphatidylglycerol (1-16:0, 2-18:1) [mitochondrial membrane] + 0.13537 prot_Q07560 [cytoplasm] => H+ [mitochondrial membrane] + CMP [mitochondrial membrane] + cardiolipin (1-18:0, 2-16:1, 3-16:0, 4-18:1) [mitochondrial membrane]. CL synthase (1-18:0, 2-16:1, 3-16:0, 4-18:1), mitochondrial membrane (No1), encoded by CRD1 [YDL142C].
- H2O [mitochondrial membrane] + cardiolipin (1-18:0, 2-16:1, 3-16:0, 4-18:1) [mitochondrial membrane] + 1.7253e-06 prot_P53264 [cytoplasm] => H+ [mitochondrial membrane] + monolysocardiolipin (2-16:1, 3-16:0, 4-18:1) [mitochondrial membrane] + stearate [mitochondrial membrane]. CL (1-18:0, 2-16:1, 3-16:0, 4-18:1) phospholipase (1-position), mitochondrial membrane (No1), encoded by CLD1 [YGR110W].
- H2O [mitochondrial membrane] + cardiolipin (1-18:0, 2-16:1, 3-16:0, 4-18:1) [mitochondrial membrane] + 1.7253e-06 prot_P53264 [cytoplasm] => H+ [mitochondrial membrane] + palmitate [mitochondrial membrane] + monolysocardiolipin (1-18:0, 2-16:1, 4-18:1) [mitochondrial membrane]. CL (1-18:0, 2-16:1, 3-16:0, 4-18:1) phospholipase (3-position), mitochondrial membrane (No1), encoded by CLD1 [YGR110W].
- CDP-diacylglycerol (1-18:1, 2-16:1) [mitochondrial membrane] + phosphatidylglycerol (1-16:0, 2-18:1) [mitochondrial membrane] + 0.13537 prot_Q07560 [cytoplasm] => H+ [mitochondrial membrane] + CMP [mitochondrial membrane] + cardiolipin (1-18:1, 2-16:1, 3-16:0, 4-18:1) [mitochondrial membrane]. CL synthase (1-18:1, 2-16:1, 3-16:0, 4-18:1), mitochondrial membrane (No1), encoded by CRD1 [YDL142C].
- CDP-diacylglycerol (1-16:0, 2-18:1) [mitochondrial membrane] + phosphatidylglycerol (1-16:0, 2-18:1) [mitochondrial membrane] + 0.13537 prot_Q07560 [cytoplasm] => H+ [mitochondrial membrane] + CMP [mitochondrial membrane] + cardiolipin (1-16:0, 2-18:1, 3-16:0, 4-18:1) [mitochondrial membrane]. CL synthase (1-16:0, 2-18:1, 3-16:0, 4-18:1), mitochondrial membrane (No1), encoded by CRD1 [YDL142C].
- H2O [mitochondrial membrane] + cardiolipin (1-16:0, 2-18:1, 3-16:0, 4-18:1) [mitochondrial membrane] + 1.7253e-06 prot_P53264 [cytoplasm] => H+ [mitochondrial membrane] + palmitate [mitochondrial membrane] + monolysocardiolipin (2-18:1, 3-16:0, 4-18:1) [mitochondrial membrane]. CL (1-16:0, 2-18:1, 3-16:0, 4-18:1) phospholipase (1-position), mitochondrial membrane (No1), encoded by CLD1 [YGR110W].
- H2O [mitochondrial membrane] + cardiolipin (1-16:0, 2-18:1, 3-16:0, 4-18:1) [mitochondrial membrane] + 1.7253e-06 prot_P53264 [cytoplasm] => H+ [mitochondrial membrane] + palmitate [mitochondrial membrane] + monolysocardiolipin (1-16:0, 2-18:1, 4-18:1) [mitochondrial membrane]. CL (1-16:0, 2-18:1, 3-16:0, 4-18:1) phospholipase (3-position), mitochondrial membrane (No1), encoded by CLD1 [YGR110W].
- CDP-diacylglycerol (1-16:1, 2-18:1) [mitochondrial membrane] + phosphatidylglycerol (1-16:0, 2-18:1) [mitochondrial membrane] + 0.13537 prot_Q07560 [cytoplasm] => H+ [mitochondrial membrane] + CMP [mitochondrial membrane] + cardiolipin (1-16:1, 2-18:1, 3-16:0, 4-18:1) [mitochondrial membrane]. CL synthase (1-16:1, 2-18:1, 3-16:0, 4-18:1), mitochondrial membrane (No1), encoded by CRD1 [YDL142C].
- H2O [mitochondrial membrane] + phosphatidylglycerol (1-16:0, 2-18:1) [mitochondrial membrane] + 1.3228e-05 prot_Q08959 [cytoplasm] => H+ [mitochondrial membrane] + glycerol 3-phosphate [mitochondrial membrane] + diglyceride (1-16:0, 2-18:1) [mitochondrial membrane]. PG phospholipase C (1-16:0, 2-18:1), mitochondrial membrane (No1), encoded by PGC1 [YPL206C].
- CDP-diacylglycerol (1-16:1, 2-18:1) [mitochondrial membrane] + glycerol 3-phosphate [mitochondrial membrane] + 0.00011871 prot_P25578 [cytoplasm] => H+ [mitochondrial membrane] + CMP [mitochondrial membrane] + 3-(3-sn-phosphatidyl)-sn-glycerol 1-phosphate (1-16:1, 2-18:1) [mitochondrial membrane]. phosphatidylglycerolphosphate synthase (1-16:1, 2-18:1), mitochondrial membrane (No1), encoded by PGS1 [YCL004W].
- 3-(3-sn-phosphatidyl)-sn-glycerol 1-phosphate (1-16:1, 2-18:1) [mitochondrial membrane] + H2O [mitochondrial membrane] + 1.1574e-05 prot_P38812 [cytoplasm] => phosphate [mitochondrial membrane] + phosphatidylglycerol (1-16:1, 2-18:1) [mitochondrial membrane]. PGP phosphatase (1-16:1, 2-18:1), mitochondrial membrane (No1), encoded by GEP4 [YHR100C].
- CDP-diacylglycerol (1-16:0, 2-16:1) [mitochondrial membrane] + phosphatidylglycerol (1-16:1, 2-18:1) [mitochondrial membrane] + 0.13537 prot_Q07560 [cytoplasm] => H+ [mitochondrial membrane] + CMP [mitochondrial membrane] + cardiolipin (1-16:0, 2-16:1, 3-16:1, 4-18:1) [mitochondrial membrane]. CL synthase (1-16:0, 2-16:1, 3-16:1, 4-18:1), mitochondrial membrane (No1), encoded by CRD1 [YDL142C].
- CDP-diacylglycerol (1-16:1, 2-16:1) [mitochondrial membrane] + phosphatidylglycerol (1-16:1, 2-18:1) [mitochondrial membrane] + 0.13537 prot_Q07560 [cytoplasm] => H+ [mitochondrial membrane] + CMP [mitochondrial membrane] + cardiolipin (1-16:1, 2-16:1, 3-16:1, 4-18:1) [mitochondrial membrane]. CL synthase (1-16:1, 2-16:1, 3-16:1, 4-18:1), mitochondrial membrane (No1), encoded by CRD1 [YDL142C].
- CDP-diacylglycerol (1-18:0, 2-16:1) [mitochondrial membrane] + phosphatidylglycerol (1-16:1, 2-18:1) [mitochondrial membrane] + 0.13537 prot_Q07560 [cytoplasm] => H+ [mitochondrial membrane] + CMP [mitochondrial membrane] + cardiolipin (1-18:0, 2-16:1, 3-16:1, 4-18:1) [mitochondrial membrane]. CL synthase (1-18:0, 2-16:1, 3-16:1, 4-18:1), mitochondrial membrane (No1), encoded by CRD1 [YDL142C].
- CDP-diacylglycerol (1-18:1, 2-16:1) [mitochondrial membrane] + phosphatidylglycerol (1-16:1, 2-18:1) [mitochondrial membrane] + 0.13537 prot_Q07560 [cytoplasm] => H+ [mitochondrial membrane] + CMP [mitochondrial membrane] + cardiolipin (1-18:1, 2-16:1, 3-16:1, 4-18:1) [mitochondrial membrane]. CL synthase (1-18:1, 2-16:1, 3-16:1, 4-18:1), mitochondrial membrane (No1), encoded by CRD1 [YDL142C].
- CDP-diacylglycerol (1-16:0, 2-18:1) [mitochondrial membrane] + phosphatidylglycerol (1-16:1, 2-18:1) [mitochondrial membrane] + 0.13537 prot_Q07560 [cytoplasm] => H+ [mitochondrial membrane] + CMP [mitochondrial membrane] + cardiolipin (1-16:0, 2-18:1, 3-16:1, 4-18:1) [mitochondrial membrane]. CL synthase (1-16:0, 2-18:1, 3-16:1, 4-18:1), mitochondrial membrane (No1), encoded by CRD1 [YDL142C].
- CDP-diacylglycerol (1-16:1, 2-18:1) [mitochondrial membrane] + phosphatidylglycerol (1-16:1, 2-18:1) [mitochondrial membrane] + 0.13537 prot_Q07560 [cytoplasm] => H+ [mitochondrial membrane] + CMP [mitochondrial membrane] + cardiolipin (1-16:1, 2-18:1, 3-16:1, 4-18:1) [mitochondrial membrane]. CL synthase (1-16:1, 2-18:1, 3-16:1, 4-18:1), mitochondrial membrane (No1), encoded by CRD1 [YDL142C].
- H2O [mitochondrial membrane] + phosphatidylglycerol (1-16:1, 2-18:1) [mitochondrial membrane] + 1.3228e-05 prot_Q08959 [cytoplasm] => H+ [mitochondrial membrane] + glycerol 3-phosphate [mitochondrial membrane] + diglyceride (1-16:1, 2-18:1) [mitochondrial membrane]. PG phospholipase C (1-16:1, 2-18:1), mitochondrial membrane (No1), encoded by PGC1 [YPL206C].
- diphosphate [mitochondrial membrane] + CDP-diacylglycerol (1-16:0, 2-16:1) [mitochondrial membrane] + 3.1141e-05 prot_P38221 [cytoplasm] => phosphatidate (1-16:0, 2-16:1) [mitochondrial membrane] + CTP [mitochondrial membrane] + H+ [mitochondrial membrane]. CDP-diacylglycerol synthase (1-16:0, 2-16:1), mitochondrial membrane (reversible) (No1), encoded by CDS1 [YBR029C].
- CTP [mitochondrial membrane] + H+ [mitochondrial membrane] + phosphatidate (1-16:1, 2-16:1) [mitochondrial membrane] + 3.1141e-05 prot_P38221 [cytoplasm] => diphosphate [mitochondrial membrane] + CDP-diacylglycerol (1-16:1, 2-16:1) [mitochondrial membrane]. CDP-diacylglycerol synthase (1-16:1, 2-16:1), mitochondrial membrane (No1), encoded by CDS1 [YBR029C].
- diphosphate [mitochondrial membrane] + CDP-diacylglycerol (1-16:1, 2-16:1) [mitochondrial membrane] + 3.1141e-05 prot_P38221 [cytoplasm] => CTP [mitochondrial membrane] + H+ [mitochondrial membrane] + phosphatidate (1-16:1, 2-16:1) [mitochondrial membrane]. CDP-diacylglycerol synthase (1-16:1, 2-16:1), mitochondrial membrane (reversible) (No1), encoded by CDS1 [YBR029C].
- CTP [mitochondrial membrane] + H+ [mitochondrial membrane] + phosphatidate (1-18:0, 2-16:1) [mitochondrial membrane] + 3.1141e-05 prot_P38221 [cytoplasm] => diphosphate [mitochondrial membrane] + CDP-diacylglycerol (1-18:0, 2-16:1) [mitochondrial membrane]. CDP-diacylglycerol synthase (1-18:0, 2-16:1), mitochondrial membrane (No1), encoded by CDS1 [YBR029C].
- diphosphate [mitochondrial membrane] + CDP-diacylglycerol (1-18:0, 2-16:1) [mitochondrial membrane] + 3.1141e-05 prot_P38221 [cytoplasm] => CTP [mitochondrial membrane] + H+ [mitochondrial membrane] + phosphatidate (1-18:0, 2-16:1) [mitochondrial membrane]. CDP-diacylglycerol synthase (1-18:0, 2-16:1), mitochondrial membrane (reversible) (No1), encoded by CDS1 [YBR029C].
- CTP [mitochondrial membrane] + H+ [mitochondrial membrane] + phosphatidate (1-18:1, 2-16:1) [mitochondrial membrane] + 3.1141e-05 prot_P38221 [cytoplasm] => diphosphate [mitochondrial membrane] + CDP-diacylglycerol (1-18:1, 2-16:1) [mitochondrial membrane]. CDP-diacylglycerol synthase (1-18:1, 2-16:1), mitochondrial membrane (No1), encoded by CDS1 [YBR029C].
- diphosphate [mitochondrial membrane] + CDP-diacylglycerol (1-18:1, 2-16:1) [mitochondrial membrane] + 3.1141e-05 prot_P38221 [cytoplasm] => CTP [mitochondrial membrane] + H+ [mitochondrial membrane] + phosphatidate (1-18:1, 2-16:1) [mitochondrial membrane]. CDP-diacylglycerol synthase (1-18:1, 2-16:1), mitochondrial membrane (reversible) (No1), encoded by CDS1 [YBR029C].
- CTP [mitochondrial membrane] + H+ [mitochondrial membrane] + phosphatidate (1-16:0, 2-18:1) [mitochondrial membrane] + 3.1141e-05 prot_P38221 [cytoplasm] => diphosphate [mitochondrial membrane] + CDP-diacylglycerol (1-16:0, 2-18:1) [mitochondrial membrane]. CDP-diacylglycerol synthase (1-16:0, 2-18:1), mitochondrial membrane (No1), encoded by CDS1 [YBR029C].
- diphosphate [mitochondrial membrane] + CDP-diacylglycerol (1-16:0, 2-18:1) [mitochondrial membrane] + 3.1141e-05 prot_P38221 [cytoplasm] => CTP [mitochondrial membrane] + H+ [mitochondrial membrane] + phosphatidate (1-16:0, 2-18:1) [mitochondrial membrane]. CDP-diacylglycerol synthase (1-16:0, 2-18:1), mitochondrial membrane (reversible) (No1), encoded by CDS1 [YBR029C].
- CTP [mitochondrial membrane] + H+ [mitochondrial membrane] + phosphatidate (1-16:1, 2-18:1) [mitochondrial membrane] + 3.1141e-05 prot_P38221 [cytoplasm] => diphosphate [mitochondrial membrane] + CDP-diacylglycerol (1-16:1, 2-18:1) [mitochondrial membrane]. CDP-diacylglycerol synthase (1-16:1, 2-18:1), mitochondrial membrane (No1), encoded by CDS1 [YBR029C].
- diphosphate [mitochondrial membrane] + CDP-diacylglycerol (1-16:1, 2-18:1) [mitochondrial membrane] + 3.1141e-05 prot_P38221 [cytoplasm] => CTP [mitochondrial membrane] + H+ [mitochondrial membrane] + phosphatidate (1-16:1, 2-18:1) [mitochondrial membrane]. CDP-diacylglycerol synthase (1-16:1, 2-18:1), mitochondrial membrane (reversible) (No1), encoded by CDS1 [YBR029C].